Model Exported from COBRA Toolbox (emilpaulitz/PCM): MetaCyc:thiazole component of thiamine diphosphate biosynthesis III
Organism: an organism or community that the file does not name
3 reactions and 1 gene.

reaction | equation | compartment | EC | gene rule | PMID
NAD+:glycine ADP-D-ribosyltransferase (dehydroalanine-producing) | NAD+ + Glycine + H+, proton + [Protein]-L-cysteine => 3 H2O, water + ADP-5-ethyl-4-methylthiazole-2-carboxylate + Nicotinamide + [Protein]-dehydroalanine | chloroplast | 2.4.2.60 | At5g54770 | -
R10711 | H2O, water + ADP-5-ethyl-4-methylthiazole-2-carboxylate <=> Adenosine 5-monophosphate + 2 H+, proton + 2-(2-Carboxy-4-methylthiazol-5-yl)ethyl phosphate | chloroplast | - | At5g54770 | -
unknown reaction; added to make thiamine phostphate biosynthesis possible | H+, proton + Hydrosulfide + [Protein]-dehydroalanine => [Protein]-L-cysteine | chloroplast | - | - | -